One subsystem of AGORA2 Escherichia coli HM605, a genome-scale metabolic model of Escherichia coli HM605, version 2.01: 15 reactions and 24 genes.

1. galactose-6-phosphate isomerase, EC 5.3.1.26
   6-Phospho-D-galactose <-> D-Tagatose 6-phosphate  (cytosol)
   Genes: WP_000151734.1 or ECHM_RS06370
   MetaNetX MNXR55526

2. Galactitol-1-phosphate dehydrogenase, EC 1.1.1.251
   Galactitol 1-phosphate + Nicotinamide adenine dinucleotide <-> proton + Nicotinamide adenine dinucleotide - reduced + D-Tagatose 6-phosphate  (cytosol)
   Genes: (WP_000844241.1 or ECHM_RS20190) or (ECHM_RS20190 or WP_000844241.1)
   MetaNetX MNXR2713

3. galactonate dehydratase, EC 4.2.1.6
   D-Galactonate -> 2-Dehydro-3-deoxy-D-galactonate + Water  (cytosol)
   Genes: ECHM_RS11395 or ECHM_RS11395
   MetaNetX MNXR2500

4. 2-dehydro-3-deoxygalactonokinase, EC 2.7.1.58
   2-Dehydro-3-deoxy-D-galactonate + ATP -> 2-Dehydro-3-deoxy-D-galactonate 6-phosphate + ADP + proton  (cytosol)
   Genes: ECHM_RS10610 or ECHM_RS11385
   MetaNetX MNXR33792

5. 2-dehydro-3-deoxy-6-phosphogalactonate aldolase, EC 4.1.2.21
   2-Dehydro-3-deoxy-D-galactonate 6-phosphate <-> Glyceraldehyde 3-phosphate + Pyruvate  (cytosol)
   Genes: (ECHM_RS10615 or ECHM_RS11390) or ECHM_RS14595
   MetaNetX MNXR55208

6. Tagatose-bisphosphate aldolase, EC 4.1.2.40
   D-Tagatose 1,6-biphosphate <-> Dihydroxyacetone phosphate + Glyceraldehyde 3-phosphate  (cytosol)
   Genes: ECHM_RS14245
   MetaNetX MNXR51075

7. galactitol-1-phosphate:NAD+ oxidoreductase
   Galactitol 1-phosphate + Nicotinamide adenine dinucleotide <-> L-Tagatose 6-phosphate + Nicotinamide adenine dinucleotide - reduced  (cytosol)
   Genes: WP_000844241.1 or ECHM_RS20190

8. 3-Ketolactose galactohydrolase
   3-Ketolactose + Water <-> 3-Keto-beta-D-galactose + beta D-glucose  (cytosol)
   Genes: ECHM_RS04930 or WP_000177872.1

9. b-galactosidase, EC 3.2.1.23
   Water + Lactose -> D-Galactose + D-glucose  (cytosol)
   Genes: (ECHM_RS04930 or WP_000177872.1) or (ECHM_RS04930 or WP_000177872.1)
   MetaNetX MNXR93705

10. Galactokinase, EC 2.7.1.6
   ATP + D-Galactose -> ADP + D-galactopyranose 1-phosphate + proton  (cytosol)
   Genes: WP_000053414.1 or ECHM_RS03140
   MetaNetX MNXR32659

11. Galactose-1-Phosphate Uridylyltransferase, EC 2.7.7.10, 2.7.7.64
   D-galactopyranose 1-phosphate + proton + UTP <-> Diphosphate + UDP-D-galactose(2-)  (cytosol)
   Genes: ECHM_RS03135 or WP_000191502.1
   Rhea 14212; KEGG R00502; MetaNetX MNXR100014

12. UDPglucose 4-Epimerase, EC 5.1.3.2
   UDPglucose <-> UDP-D-galactose(2-)  (cytosol)
   Genes: WP_001265445.1 or ECHM_RS03130
   KEGG R00291; MetaNetX MNXR105057

13. UDPglucose-Hexose-1-Phosphate Uridylyltransferase, EC 2.7.7.12
   D-galactopyranose 1-phosphate + UDPglucose <-> D-Glucose 1-phosphate + UDP-D-galactose(2-)  (cytosol)
   KEGG R00955; MetaNetX MNXR105090

14. UTP-Glucose-1-Phosphate Uridylyltransferase, EC 2.7.7.9
   D-Glucose 1-phosphate + proton + UTP <-> Diphosphate + UDPglucose  (cytosol)
   Genes: ECHM_RS20675 or WP_000718995.1 or WP_000183060.1 or ECHM_RS00555
   MetaNetX MNXR69105

15. 1,4-Lactone hydroxyacylhydrolase
   1,4-Lactone + Water <-> 4-Hydroxyacid + proton  (cytosol)
   Genes: WP_000635525.1

Genes: ECHM_RS10610, ECHM_RS11385, ECHM_RS10615, ECHM_RS11390, ECHM_RS14595, WP_000151734.1, ECHM_RS06370, ECHM_RS11395, WP_000053414.1, ECHM_RS03140, ECHM_RS03135, WP_000191502.1, ECHM_RS20675, WP_000718995.1, WP_000183060.1, ECHM_RS00555, WP_000844241.1, ECHM_RS20190, ECHM_RS04930, WP_000177872.1, WP_000635525.1, ECHM_RS14245, WP_001265445.1, ECHM_RS03130

Subsystem: Galactose metabolism